A KEGG organism pathway
Organism: Felis catus (domestic cat) (Eukaryotes > Animals > Mammals > Carnivora) (part 3 of 14)
Genes are placed on KEGG's reference pathway by orthology. The organism may not use every step.

[Reaction sequence 15]
1) Oxaloacetate <=> Phosphoenolpyruvate. GTP + Oxaloacetate <=> GDP + Phosphoenolpyruvate + CO2 (R00431, EC 4.1.1.32). Catalysed by phosphoenolpyruvate carboxykinase (GTP): PCK1 (101089256), PCK2 (101098874). Alternatively: ITP + Oxaloacetate <=> IDP + Phosphoenolpyruvate + CO2 (R00726, EC 4.1.1.32). Catalysed by phosphoenolpyruvate carboxykinase (GTP): PCK1, PCK2.
2) Phosphoenolpyruvate <=> 2-Phospho-D-glycerate. Reaction R00658 (ENO4, ENO2, ENO3, ENO1), as in step 9 of reaction sequence 8.
3) 2-Phospho-D-glycerate <=> 3-Phospho-D-glycerate. Reaction R01518 (PGAM2, PGAM1, BPGM), as in step 8 of reaction sequence 8.
4) 3-Phospho-D-glycerate <=> 3-Phospho-D-glyceroyl phosphate. Reaction R01512 (PGK2, PGK1), as in step 7 of reaction sequence 8.
5) 3-Phospho-D-glyceroyl phosphate <=> D-Glyceraldehyde 3-phosphate. Reaction R01061 (101084319, 101101594, GAPDH, GAPDHS), as in step 6 of reaction sequence 8.
6) D-Glyceraldehyde 3-phosphate <=> Glycerone phosphate. Reaction R01015 (TPI1), as in step 5 of reaction sequence 8.
7) Glycerone phosphate + D-Glyceraldehyde 3-phosphate <=> D-Fructose 1,6-bisphosphate. Reaction R01068 (ALDOB, ALDOC, ALDOA), as in step 4 of reaction sequence 8.
8) D-Fructose 1,6-bisphosphate <=> D-Fructose 6-phosphate. D-Fructose 1,6-bisphosphate + H2O <=> D-Fructose 6-phosphate + Orthophosphate (R00762, EC 3.1.3.11). Catalysed by fructose-1,6-bisphosphatase I: FBP2 (101084578), FBP1 (101084832).

[Reaction sequence 16]
1) (GlcNAc)3 (Man)5 (Asn)1 <=> (GlcNAc)3 (Man)3 (Asn)1. G00013 + 2 H2O <=> G00014 + 2 alpha-D-Mannose (R05984, EC 3.2.1.114). Catalysed by alpha-mannosidase II: MAN2A1 (101086451), MAN2A2 (101101317).
2) (GlcNAc)3 (Man)3 (Asn)1 <=> (GlcNAc)4 (Man)3 (Asn)1. UDP-N-acetyl-D-glucosamine + G00014 <=> UDP + G00015 (R05985, EC 2.4.1.143). Catalysed by alpha-1,6-mannosyl-glycoprotein beta-1,2-N-acetylglucosaminyltransferase: MGAT2 (101092119).
3) (GlcNAc)4 (Man)3 (Asn)1 <=> (GlcNAc)5 (Man)3 (Asn)1. UDP-N-acetyl-D-glucosamine + G00015 <=> UDP + G00019 (R05986, EC 2.4.1.144). Catalysed by beta-1,4-mannosyl-glycoprotein beta-1,4-N-acetylglucosaminyltransferase: MGAT3 (101096819).
4) From the product of step 2: (GlcNAc)4 (Man)3 (Asn)1 <=> (GlcNAc)5 (Man)3 (Asn)1. UDP-N-acetyl-D-glucosamine + G00015 <=> UDP + G00020 (R05987, EC 2.4.1.145). Catalysed by alpha-1,3-mannosylglycoprotein beta-1,4-N-acetylglucosaminyltransferase A/B: MGAT4A (101088153), MGAT4B (101095945), MGAT4D (102900578).
5) (GlcNAc)5 (Man)3 (Asn)1 <=> (GlcNAc)6 (Man)3 (Asn)1. UDP-N-acetyl-D-glucosamine + G00020 <=> UDP + G00021 (R05991, EC 2.4.1.155). Catalysed by alpha-1,3(6)-mannosylglycoprotein beta-1,6-N-acetyl-glucosaminyltransferase: MGAT5 (101088682); mannosyl alpha-1,6-glycoprotein beta-1,6-N-acetyl-glucosaminyltransferase, isozyme B: MGAT5B (101087025).
6) (GlcNAc)6 (Man)3 (Asn)1 <=> (GlcNAc)7 (Man)3 (Asn)1. UDP-N-acetyl-D-glucosamine + G00021 <=> UDP + G00022 (R05992, EC 2.4.1.201). Catalysed by alpha-1,3-mannosylglycoprotein beta-1,4-N-acetylglucosaminyltransferase C: MGAT4C (109501701).
7) From the product of step 2: (GlcNAc)4 (Man)3 (Asn)1 <=> Core fucose. GDP-L-fucose + G00015 <=> GDP + Core fucose (R05988, EC 2.4.1.68). Catalysed by glycoprotein 6-alpha-L-fucosyltransferase: FUT8 (101089525).
8) Core fucose <=> (Gal)2 (GlcNAc)4 (LFuc)1 (Man)3 (Asn)1. 2 UDP-D-galactose + Core fucose <=> 2 UDP + G00017 (R05989, EC 2.4.1.38). Catalysed by beta-1,4-galactosyltransferase 1: B4GALT1 (101100927); beta-1,4-galactosyltransferase 2: B4GALT2 (101084809); beta-1,4-galactosyltransferase 3: B4GALT3 (101089738).
9) (Gal)2 (GlcNAc)4 (LFuc)1 (Man)3 (Asn)1 <=> DS 3. 2 CMP-N-acetylneuraminate + G00017 <=> 2 CMP + DS 3 (R05990, EC 2.4.3.1). Catalysed by beta-galactoside alpha-2,6-sialyltransferase (sialyltransferase 1): ST6GAL1 (101097832).

[Reaction sequence 17]
1) AMP <=> IMP. AMP + H2O <=> IMP + Ammonia (R00181, EC 3.5.4.6). Catalysed by AMP deaminase: AMPD3 (101087346), AMPD2 (101090958), AMPD1 (101096963).
2) IMP <=> Inosine. IMP + H2O <=> Inosine + Orthophosphate (R01126, EC 3.1.3.5). Catalysed by 5'-nucleotidase: NT5C1B (101081288), NT5DC4 (101081886), NT5C2 (101083622), NT5M (101088281), 101093014, NT5C (101093975), NT5C1A (101095997); 5'-nucleotidase: NT5E (101087744).
3) From the substrate of step 1: AMP <=> Adenosine. AMP + H2O <=> Adenosine + Orthophosphate (R00183, EC 3.1.3.5). Catalysed by 5'-nucleotidase: NT5C1B, NT5DC4, NT5C2, NT5M, 101093014, NT5C, NT5C1A; 5'-nucleotidase: NT5E.
4) Adenosine <=> Inosine. Adenosine + H2O <=> Inosine + Ammonia (R01560, EC 3.5.4.4). Catalysed by adenosine deaminase: ADA (101090683); purine-nucleoside/S-methyl-5'-thioadenosine phosphorylase / adenosine deaminase: LACC1; adenosine deaminase CECR1: ADA2 (101094858).
5) Inosine <=> Hypoxanthine. Inosine + Orthophosphate <=> Hypoxanthine + alpha-D-Ribose 1-phosphate (R01863, EC 2.4.2.1). Catalysed by purine-nucleoside phosphorylase: PNP (101081226); purine-nucleoside/S-methyl-5'-thioadenosine phosphorylase / adenosine deaminase: LACC1.
6) Hypoxanthine <=> Xanthine. Hypoxanthine + NAD+ + H2O <=> Xanthine + NADH + H+ (R01768, EC 1.17.1.4). Catalysed by xanthine dehydrogenase/oxidase: 105259797, 109496736, XDH (493692). Alternatively: Hypoxanthine + Oxygen + H2O <=> Xanthine + Hydrogen peroxide (R01769, EC 1.17.3.2). Catalysed by xanthine dehydrogenase/oxidase: 105259797, 109496736, XDH.
7) Xanthine <=> Urate. Xanthine + NAD+ + H2O <=> Urate + NADH + H+ (R02103, EC 1.17.1.4). Catalysed by xanthine dehydrogenase/oxidase: 105259797, 109496736, XDH. Alternatively: Xanthine + H2O + Oxygen <=> Urate + Hydrogen peroxide (R02107, EC 1.17.3.2). Catalysed by xanthine dehydrogenase/oxidase: 105259797, 109496736, XDH.

[Reaction sequence 18]
1) ADP <=> dADP. dADP + Thioredoxin disulfide + H2O <=> Thioredoxin + ADP (R02017, EC 1.17.4.1). Catalysed by ribonucleoside-diphosphate reductase subunit M1: RRM1 (101097343); ribonucleoside-diphosphate reductase subunit M2: RRM2 (101087987), RRM2B (101099777).
2) dADP <=> dATP. ATP + dADP <=> ADP + dATP (R01137, EC 2.7.4.6). Catalysed by nucleoside-diphosphate kinase: NME7 (101082117), NME6 (101086883), NME1 (101088196), NME4 (101095541), NME2 (105261186), NME3 (111558223); adenylate/nucleoside-diphosphate kinase: AK9 (101082824).
3) New starting compound: GDP <=> dGDP. dGDP + Thioredoxin disulfide + H2O <=> GDP + Thioredoxin (R02019, EC 1.17.4.1). Catalysed by ribonucleoside-diphosphate reductase subunit M1: RRM1; ribonucleoside-diphosphate reductase subunit M2: RRM2, RRM2B.
4) dGDP <=> dGTP. ATP + dGDP <=> ADP + dGTP (R01857, EC 2.7.4.6). Catalysed by nucleoside-diphosphate kinase: NME7, NME6, NME1, NME4, NME2, NME3; adenylate/nucleoside-diphosphate kinase: AK9.
5) New starting compound: CDP <=> dCDP. dCDP + Thioredoxin disulfide + H2O <=> Thioredoxin + CDP (R02024, EC 1.17.4.1). Catalysed by ribonucleoside-diphosphate reductase subunit M1: RRM1; ribonucleoside-diphosphate reductase subunit M2: RRM2, RRM2B.
6) dCDP <=> dCTP. ATP + dCDP <=> ADP + dCTP (R02326, EC 2.7.4.6). Catalysed by nucleoside-diphosphate kinase: NME7, NME6, NME1, NME4, NME2, NME3; adenylate/nucleoside-diphosphate kinase: AK9.
7) New starting compound: UDP <=> dUDP. dUDP + Thioredoxin disulfide + H2O <=> Thioredoxin + UDP (R02018, EC 1.17.4.1). Catalysed by ribonucleoside-diphosphate reductase subunit M1: RRM1; ribonucleoside-diphosphate reductase subunit M2: RRM2, RRM2B.
8) dUDP <=> dUTP. ATP + dUDP <=> ADP + dUTP (R02331, EC 2.7.4.6). Catalysed by nucleoside-diphosphate kinase: NME7, NME6, NME1, NME4, NME2, NME3; adenylate/nucleoside-diphosphate kinase: AK9.

[Reaction sequence 19 (genes listed for only part of it)]
1) UDP-glucose <=> UDP-glucuronate. UDP-glucose + H2O + 2 NAD+ <=> UDP-glucuronate + 2 NADH + 2 H+ (R00286, EC 1.1.1.22). Catalysed by UDPglucose 6-dehydrogenase: UGDH (101083081).
2) UDP-glucuronate <=> beta-D-Glucuronoside. UDP-glucuronate + ROH <=> UDP + beta-D-Glucuronoside (R01383, EC 2.4.1.17). Catalysed by glucuronosyltransferase: 101087059, 101087662, UGT1A1 (493955).
3) beta-D-Glucuronoside <=> D-Glucuronate. H2O + beta-D-Glucuronoside <=> D-Glucuronate + Alcohol (R01478, EC 3.2.1.31). Catalysed by beta-glucuronidase: GUSB (493879); klotho: KL (101082617).
4) D-Glucuronate <=> L-Gulonate. L-Gulonate + NADP+ <=> D-Glucuronate + NADPH + H+ (R01481, EC 1.1.1.2). Catalysed by alcohol dehydrogenase (NADP+): AKR1A1 (101091464).
5) L-Gulonate <=> 3-Dehydro-L-gulonate. L-Gulonate + NAD+ <=> 3-Dehydro-L-gulonate + NADH + H+ (R02640, EC 1.1.1.45). Catalysed by L-gulonate 3-dehydrogenase: CRYL1 (101092816).
6) 3-Dehydro-L-gulonate <=> L-Xylulose. Reaction R01905. No gene is listed for this step.
7) L-Xylulose <=> Xylitol. Xylitol + NADP+ <=> L-Xylulose + NADPH + H+ (R01904, EC 1.1.1.10). Catalysed by L-xylulose reductase: DCXR (101091167).
8) Xylitol <=> D-Xylulose. Xylitol + NAD+ <=> D-Xylulose + NADH + H+ (R01896, EC 1.1.1.14). Catalysed by L-iditol 2-dehydrogenase: SORD (101088085).
9) D-Xylulose <=> D-Xylulose 5-phosphate. ATP + D-Xylulose <=> ADP + D-Xylulose 5-phosphate (R01639, EC 2.7.1.17). Catalysed by xylulokinase: XYLB (101086341).

[Reaction sequence 20 (genes listed for only part of it)]
1) Heparan sulfate <=> (GlcA)2 (GlcN)1 (GlcNAc)1 (LIdoA)1 (S)4. Heparan sulfate + H2O <=> Heparan sulfate + G13034 (R07811, EC 3.2.1.166, 3.2.1.-). Catalysed by heparanase: HPSE (101090101); heparanase 2: HPSE2 (101083879).
2) (GlcA)2 (GlcN)1 (GlcNAc)1 (LIdoA)1 (S)4 <=> (GlcA)2 (GlcN)1 (GlcNAc)1 (LIdoA)1 (S)3. G13034 + H2O <=> G13035 + Sulfate (R07812, EC 3.1.6.13). Catalysed by iduronate 2-sulfatase: IDS (101081450).
3) (GlcA)2 (GlcN)1 (GlcNAc)1 (LIdoA)1 (S)3 <=> (GlcA)2 (GlcN)1 (GlcNAc)1 (S)3. G13035 + H2O <=> G13036 + L-Iduronic acid (R07813, EC 3.2.1.76). Catalysed by L-iduronidase: IDUA (101095896).
4) (GlcA)2 (GlcN)1 (GlcNAc)1 (S)3 <=> (GlcA)2 (GlcN)1 (GlcNAc)1 (S)2. G13036 + H2O <=> G13037 + Sulfate (R07814, EC 3.10.1.1). Catalysed by N-sulfoglucosamine sulfohydrolase: SGSH (101094715).
5) (GlcA)2 (GlcN)1 (GlcNAc)1 (S)2 <=> (GlcA)2 (GlcNAc)2 (S)2. Acetyl-CoA + G13037 <=> CoA + G13038 (R07815, EC 2.3.1.78). Catalysed by heparan-alpha-glucosaminide N-acetyltransferase: HGSNAT (101101049).
6) (GlcA)2 (GlcNAc)2 (S)2 <=> (GlcA)2 (GlcNAc)1 (S)2. G13038 + H2O <=> G13039 + N-Acetyl-D-glucosamine (R07816, EC 3.2.1.50). Catalysed by alpha-N-acetylglucosaminidase: NAGLU (101091166).
7) (GlcA)2 (GlcNAc)1 (S)2 <=> (GlcA)2 (GlcNAc)1 (S)1. Reaction R07817. No gene is listed for this step.
8) (GlcA)2 (GlcNAc)1 (S)1 <=> (GlcA)1 (GlcNAc)1 (S)1. G13040 + H2O <=> G09660 + D-Glucuronate (R07818, EC 3.2.1.31). Catalysed by beta-glucuronidase: GUSB.
9) (GlcA)1 (GlcNAc)1 (S)1 <=> (GlcA)1 (GlcNAc)1. G09660 + H2O <=> G02632 + Sulfate (R07819, EC 3.1.6.14). Catalysed by N-acetylglucosamine-6-sulfatase: GNS (101088174).

[Reaction sequence 21]
1) (6Z,9Z,12Z,15Z,18Z,21Z)-Tetracosahexaenoyl-CoA => (2E,6Z,9Z,12Z,15Z,18Z,21Z)-Tetracosaheptaenoyl-CoA. (6Z,9Z,12Z,15Z,18Z,21Z)-Tetracosahexaenoyl-CoA + Oxygen <=> (2E,6Z,9Z,12Z,15Z,18Z,21Z)-Tetracosaheptaenoyl-CoA + Hydrogen peroxide (R07934, EC 1.3.3.6). Catalysed by acyl-CoA oxidase: ACOX1, ACOX3.
2) (2E,6Z,9Z,12Z,15Z,18Z,21Z)-Tetracosaheptaenoyl-CoA => (3R,6Z,9Z,12Z,15Z,18Z,21Z)-3-Hydroxytetracosahexaenoyl-CoA. (3R,6Z,9Z,12Z,15Z,18Z,21Z)-3-Hydroxytetracosahexaenoyl-CoA <=> (2E,6Z,9Z,12Z,15Z,18Z,21Z)-Tetracosaheptaenoyl-CoA + H2O (R07935, EC 4.2.1.119). Catalysed by (3R)-3-hydroxyacyl-CoA dehydrogenase / 3a,7a,12a-trihydroxy-5b-cholest-24-enoyl-CoA hydratase / enoyl-CoA hydratase 2: HSD17B4 (101091840).
3) (3R,6Z,9Z,12Z,15Z,18Z,21Z)-3-Hydroxytetracosahexaenoyl-CoA => (6Z,9Z,12Z,15Z,18Z,21Z)-3-Oxotetracosahexaenoyl-CoA. (3R,6Z,9Z,12Z,15Z,18Z,21Z)-3-Hydroxytetracosahexaenoyl-CoA + NAD+ <=> (6Z,9Z,12Z,15Z,18Z,21Z)-3-Oxotetracosahexaenoyl-CoA + NADH + H+ (R07936, EC 1.1.1.-). Catalysed by (3R)-3-hydroxyacyl-CoA dehydrogenase / 3a,7a,12a-trihydroxy-5b-cholest-24-enoyl-CoA hydratase / enoyl-CoA hydratase 2: HSD17B4.
4) (6Z,9Z,12Z,15Z,18Z,21Z)-3-Oxotetracosahexaenoyl-CoA => (4Z,7Z,10Z,13Z,16Z,19Z)-Docosahexaenoyl-CoA. (4Z,7Z,10Z,13Z,16Z,19Z)-Docosahexaenoyl-CoA + Acetyl-CoA <=> CoA + (6Z,9Z,12Z,15Z,18Z,21Z)-3-Oxotetracosahexaenoyl-CoA (R07937, EC 2.3.1.16, 2.3.1.176). Catalysed by acetyl-CoA acyltransferase 1: ACAA1; sterol carrier protein 2: SCP2 (101093036).
5) New starting compound: (6Z,9Z,12Z,15Z,18Z)-Tetracosapentaenoyl-CoA => (2E,6Z,9Z,12Z,15Z,18Z)-Tetracosahexaenoyl-CoA. (6Z,9Z,12Z,15Z,18Z)-Tetracosapentaenoyl-CoA + Oxygen <=> (2E,6Z,9Z,12Z,15Z,18Z)-Tetracosahexaenoyl-CoA + Hydrogen peroxide (R07950, EC 1.3.3.6). Catalysed by acyl-CoA oxidase: ACOX1, ACOX3.
6) (2E,6Z,9Z,12Z,15Z,18Z)-Tetracosahexaenoyl-CoA => (3R,6Z,9Z,12Z,15Z,18Z)-3-Hydroxytetracosapentaenoyl-CoA. (3R,6Z,9Z,12Z,15Z,18Z)-3-Hydroxytetracosapentaenoyl-CoA <=> (2E,6Z,9Z,12Z,15Z,18Z)-Tetracosahexaenoyl-CoA + H2O (R07951, EC 4.2.1.119). Catalysed by (3R)-3-hydroxyacyl-CoA dehydrogenase / 3a,7a,12a-trihydroxy-5b-cholest-24-enoyl-CoA hydratase / enoyl-CoA hydratase 2: HSD17B4.
7) (3R,6Z,9Z,12Z,15Z,18Z)-3-Hydroxytetracosapentaenoyl-CoA => (6Z,9Z,12Z,15Z,18Z)-3-Oxotetracosapentaenoyl-CoA. (3R,6Z,9Z,12Z,15Z,18Z)-3-Hydroxytetracosapentaenoyl-CoA + NAD+ <=> (6Z,9Z,12Z,15Z,18Z)-3-Oxotetracosapentaenoyl-CoA + NADH + H+ (R07952, EC 1.1.1.-). Catalysed by (3R)-3-hydroxyacyl-CoA dehydrogenase / 3a,7a,12a-trihydroxy-5b-cholest-24-enoyl-CoA hydratase / enoyl-CoA hydratase 2: HSD17B4.
8) (6Z,9Z,12Z,15Z,18Z)-3-Oxotetracosapentaenoyl-CoA => (4Z,7Z,10Z,13Z,16Z)-Docosapentaenoyl-CoA. (4Z,7Z,10Z,13Z,16Z)-Docosapentaenoyl-CoA + Acetyl-CoA <=> CoA + (6Z,9Z,12Z,15Z,18Z)-3-Oxotetracosapentaenoyl-CoA (R07953, EC 2.3.1.16, 2.3.1.176). Catalysed by acetyl-CoA acyltransferase 1: ACAA1; sterol carrier protein 2: SCP2.

[Reaction sequence 22]
1) Glycine <=> 5-Aminolevulinate. Succinyl-CoA + Glycine <=> 5-Aminolevulinate + CoA + CO2 (R00830, EC 2.3.1.37). Catalysed by 5-aminolevulinate synthase: ALAS1 (101080876), ALAS2 (101095553).
2) 5-Aminolevulinate <=> Porphobilinogen. 2 5-Aminolevulinate <=> Porphobilinogen + 2 H2O (R00036, EC 4.2.1.24). Catalysed by porphobilinogen synthase: ALAD (101096680).
3) Porphobilinogen <=> Hydroxymethylbilane. 4 Porphobilinogen + H2O <=> Hydroxymethylbilane + 4 Ammonia (R00084, EC 2.5.1.61). Catalysed by hydroxymethylbilane synthase: HMBS (100127114).
4) Hydroxymethylbilane <=> Uroporphyrinogen III. Hydroxymethylbilane <=> Uroporphyrinogen III + H2O (R03165, EC 4.2.1.75). Catalysed by uroporphyrinogen-III synthase: UROS (100500740).
5) Uroporphyrinogen III <=> Coproporphyrinogen III. Uroporphyrinogen III <=> Coproporphyrinogen III + 4 CO2 (R03197, EC 4.1.1.37). Catalysed by uroporphyrinogen decarboxylase: UROD (101089376).
6) Coproporphyrinogen III <=> Protoporphyrinogen IX. Coproporphyrinogen III + Oxygen <=> Protoporphyrinogen IX + 2 CO2 + 2 H2O (R03220, EC 1.3.3.3). Catalysed by coproporphyrinogen III oxidase: CPOX (101097336).
7) Protoporphyrinogen IX <=> Protoporphyrin. Protoporphyrinogen IX + 3 Oxygen <=> Protoporphyrin + 3 Hydrogen peroxide (R03222, EC 1.3.3.4). Catalysed by protoporphyrinogen/coproporphyrinogen III oxidase: PPOX (101090326).
8) Protoporphyrin <=> Heme. Protoporphyrin + Fe2+ <=> Heme + 2 H+ (R00310, EC 4.98.1.1). Catalysed by protoporphyrin/coproporphyrin ferrochelatase: FECH (101087879).

[Reaction sequence 23]
1) (25S)-3alpha,7alpha,12alpha-Trihydroxy-5beta-cholestan-26-oyl-CoA <=> (24E)-3alpha,7alpha,12alpha-Trihydroxy-5beta-cholest-24-enoyl-CoA. (25S)-3alpha,7alpha,12alpha-Trihydroxy-5beta-cholestan-26-oyl-CoA + Acceptor <=> (24E)-3alpha,7alpha,12alpha-Trihydroxy-5beta-cholest-24-enoyl-CoA + Reduced acceptor (R08735, EC 1.17.99.3). Catalysed by 3alpha,7alpha,12alpha-trihydroxy-5beta-cholestanoyl-CoA 24-hydroxylase: ACOX2 (101101039).
2) (24E)-3alpha,7alpha,12alpha-Trihydroxy-5beta-cholest-24-enoyl-CoA <=> (24R,25R)-3alpha,7alpha,12alpha,24-Tetrahydroxy-5beta-cholestanoyl-CoA. (24R,25R)-3alpha,7alpha,12alpha,24-Tetrahydroxy-5beta-cholestanoyl-CoA <=> (24E)-3alpha,7alpha,12alpha-Trihydroxy-5beta-cholest-24-enoyl-CoA + H2O (R04813, EC 4.2.1.107). Catalysed by (3R)-3-hydroxyacyl-CoA dehydrogenase / 3a,7a,12a-trihydroxy-5b-cholest-24-enoyl-CoA hydratase / enoyl-CoA hydratase 2: HSD17B4.
3) (24R,25R)-3alpha,7alpha,12alpha,24-Tetrahydroxy-5beta-cholestanoyl-CoA <=> 3alpha,7alpha,12alpha-Trihydroxy-5beta-24-oxocholestanoyl-CoA. (24R,25R)-3alpha,7alpha,12alpha,24-Tetrahydroxy-5beta-cholestanoyl-CoA + NAD+ <=> 3alpha,7alpha,12alpha-Trihydroxy-5beta-24-oxocholestanoyl-CoA + NADH + H+ (R04812, EC 1.1.1.-). Catalysed by (3R)-3-hydroxyacyl-CoA dehydrogenase / 3a,7a,12a-trihydroxy-5b-cholest-24-enoyl-CoA hydratase / enoyl-CoA hydratase 2: HSD17B4.
4) 3alpha,7alpha,12alpha-Trihydroxy-5beta-24-oxocholestanoyl-CoA <=> Choloyl-CoA. Propanoyl-CoA + Choloyl-CoA <=> CoA + 3alpha,7alpha,12alpha-Trihydroxy-5beta-24-oxocholestanoyl-CoA (R03719, EC 2.3.1.176). Catalysed by sterol carrier protein 2: SCP2.
5) New starting compound: (25S)-3alpha,7alpha-Dihydroxy-5beta-cholestanoyl-CoA <=> (24E)-3alpha,7alpha-Dihydroxy-5beta-cholest-24-enoyl-CoA. (25S)-3alpha,7alpha-Dihydroxy-5beta-cholestanoyl-CoA + Acceptor <=> (24E)-3alpha,7alpha-Dihydroxy-5beta-cholest-24-enoyl-CoA + Reduced acceptor (R08740, EC 1.17.99.3). Catalysed by 3alpha,7alpha,12alpha-trihydroxy-5beta-cholestanoyl-CoA 24-hydroxylase: ACOX2.
6) (24E)-3alpha,7alpha-Dihydroxy-5beta-cholest-24-enoyl-CoA <=> (24R,25R)-3alpha,7alpha,24-Trihydroxy-5beta-cholestanoyl-CoA. (24E)-3alpha,7alpha-Dihydroxy-5beta-cholest-24-enoyl-CoA + H2O <=> (24R,25R)-3alpha,7alpha,24-Trihydroxy-5beta-cholestanoyl-CoA (R04809, EC 4.2.1.107). Catalysed by (3R)-3-hydroxyacyl-CoA dehydrogenase / 3a,7a,12a-trihydroxy-5b-cholest-24-enoyl-CoA hydratase / enoyl-CoA hydratase 2: HSD17B4.
7) (24R,25R)-3alpha,7alpha,24-Trihydroxy-5beta-cholestanoyl-CoA <=> 3alpha,7alpha-Dihydroxy-5beta-24-oxocholestanoyl-CoA. (24R,25R)-3alpha,7alpha,24-Trihydroxy-5beta-cholestanoyl-CoA + NAD+ <=> 3alpha,7alpha-Dihydroxy-5beta-24-oxocholestanoyl-CoA + NADH + H+ (R04810, EC 1.1.1.-). Catalysed by (3R)-3-hydroxyacyl-CoA dehydrogenase / 3a,7a,12a-trihydroxy-5b-cholest-24-enoyl-CoA hydratase / enoyl-CoA hydratase 2: HSD17B4.
8) 3alpha,7alpha-Dihydroxy-5beta-24-oxocholestanoyl-CoA <=> Chenodeoxycholoyl-CoA. Propanoyl-CoA + Chenodeoxycholoyl-CoA <=> CoA + 3alpha,7alpha-Dihydroxy-5beta-24-oxocholestanoyl-CoA (R04811, EC 2.3.1.176). Catalysed by sterol carrier protein 2: SCP2.

[Reaction sequence 24]
1) L-Tryptophan <=> L-Formylkynurenine. L-Tryptophan + Oxygen <=> L-Formylkynurenine (R00678, EC 1.13.11.11, 1.13.11.52). Catalysed by tryptophan 2,3-dioxygenase: TDO2 (101090935); indoleamine 2,3-dioxygenase: IDO2 (101096722), IDO1 (101096977).
2) L-Formylkynurenine <=> L-Kynurenine. L-Formylkynurenine + H2O <=> Formate + L-Kynurenine (R01959, EC 3.5.1.9). Catalysed by arylformamidase: AFMID (101081096).
3) L-Kynurenine <=> 3-Hydroxy-L-kynurenine. L-Kynurenine + Oxygen + NADPH + H+ <=> 3-Hydroxy-L-kynurenine + NADP+ + H2O (R01960, EC 1.14.13.9). Catalysed by kynurenine 3-monooxygenase: KMO (101095789).
4) 3-Hydroxy-L-kynurenine <=> 3-Hydroxyanthranilate. 3-Hydroxy-L-kynurenine + H2O <=> 3-Hydroxyanthranilate + L-Alanine (R02668, EC 3.7.1.3). Catalysed by kynureninase: KYNU (101096086).
5) 3-Hydroxyanthranilate <=> 2-Amino-3-carboxymuconate semialdehyde. 3-Hydroxyanthranilate + Oxygen <=> 2-Amino-3-carboxymuconate semialdehyde (R02665, EC 1.13.11.6). Catalysed by 3-hydroxyanthranilate 3,4-dioxygenase: HAAO (101092928).
6) 2-Amino-3-carboxymuconate semialdehyde <=> Quinolinate. Quinolinate + H2O <=> 2-Amino-3-carboxymuconate semialdehyde (R04293). Non-enzymatic.
7) Quinolinate <=> Nicotinate D-ribonucleotide. Nicotinate D-ribonucleotide + Diphosphate + CO2 <=> Quinolinate + 5-Phospho-alpha-D-ribose 1-diphosphate (R03348, EC 2.4.2.19). Catalysed by nicotinate-nucleotide pyrophosphorylase (carboxylating): QPRT (101087441).
8) Nicotinate D-ribonucleotide <=> Deamino-NAD+. ATP + Nicotinate D-ribonucleotide <=> Diphosphate + Deamino-NAD+ (R03005, EC 2.7.7.1, 2.7.7.18). Catalysed by nicotinamide mononucleotide adenylyltransferase: NMNAT2 (101089321), NMNAT1 (101094771), NMNAT3 (101099322).
9) Deamino-NAD+ <=> NAD+. ATP + Deamino-NAD+ + L-Glutamine + H2O <=> AMP + Diphosphate + NAD+ + L-Glutamate (R00257, EC 6.3.5.1). Catalysed by NAD+ synthase (glutamine-hydrolysing): NADSYN1 (101091654).

[Reaction sequence 25]
1) Pregnenolone <=> 17alpha-Hydroxypregnenolone. Pregnenolone + [Reduced NADPH---hemoprotein reductase] + Oxygen <=> 17alpha-Hydroxypregnenolone + [Oxidized NADPH---hemoprotein reductase] + H2O (R03783, EC 1.14.14.19). Catalysed by steroid 17alpha-monooxygenase / 17alpha-hydroxyprogesterone deacetylase: CYP17A1 (493967).
2) 17alpha-Hydroxypregnenolone <=> 17alpha-Hydroxyprogesterone. 17alpha-Hydroxypregnenolone + NAD+ <=> 17alpha-Hydroxyprogesterone + NADH + H+ (R03327, EC 1.1.1.145, 5.3.3.1). Catalysed by 3beta-hydroxy-Delta5-steroid dehydrogenase / steroid Delta-isomerase: HSD3B2 (100616070).
3) 17alpha-Hydroxyprogesterone <=> 5alpha-Pregnan-17alpha-ol-3,20-dione. 5alpha-Pregnan-17alpha-ol-3,20-dione + NADP+ <=> 17alpha-Hydroxyprogesterone + NADPH + H+ (R13215, EC 1.3.1.22). Catalysed by 3-oxo-5-alpha-steroid 4-dehydrogenase 1: SRD5A1 (101098848).
4) 5alpha-Pregnan-17alpha-ol-3,20-dione <=> 5alpha-Pregnane-3alpha,17alpha-diol-20-one. 5alpha-Pregnan-17alpha-ol-3,20-dione + NADH + H+ <=> 5alpha-Pregnane-3alpha,17alpha-diol-20-one + NAD+ (R13216, EC 1.1.1.239). Catalysed by 17beta-estradiol 17-dehydrogenase / all-trans-retinol dehydrogenase (NAD+) / 3alpha(17beta)-hydroxysteroid dehydrogenase (NAD+): HSD17B6 (101088341).
5) 5alpha-Pregnane-3alpha,17alpha-diol-20-one <=> Androsterone. 5alpha-Pregnane-3alpha,17alpha-diol-20-one + [Reduced NADPH---hemoprotein reductase] + Oxygen <=> Androsterone + Acetate + [Oxidized NADPH---hemoprotein reductase] + H2O (R13218, EC 1.14.14.32). Catalysed by steroid 17alpha-monooxygenase / 17alpha-hydroxyprogesterone deacetylase: CYP17A1.
6) Androsterone <=> Androstan-3alpha,17beta-diol. Androstan-3alpha,17beta-diol + NAD+ <=> Androsterone + NADH + H+ (R13039, EC 1.1.1.51, 1.1.1.-). Catalysed by aldo-keto reductase family 1 member C3: AKR1C3 (100510801); hydroxysteroid 17beta dehydrogenase 11: HSD17B11 (101096312). Alternatively: Androsterone + NADPH + H+ <=> Androstan-3alpha,17beta-diol + NADP+ (R13219, EC 1.1.1.51, 1.1.1.64). Catalysed by aldo-keto reductase family 1 member C3: AKR1C3; testosterone 17beta-dehydrogenase (NADP+): HSD17B3 (101085324).
7) Androstan-3alpha,17beta-diol <=> Dihydrotestosterone. Androstan-3alpha,17beta-diol + NAD+ <=> Dihydrotestosterone + NADH + H+ (R04330, EC 1.1.1.239, 1.1.1.-). Catalysed by 17beta-estradiol 17-dehydrogenase / all-trans-retinol dehydrogenase (NAD+) / 3alpha(17beta)-hydroxysteroid dehydrogenase (NAD+): HSD17B6; 11-cis-retinol dehydrogenase / 3alpha-hydroxysteroid dehydrogenase: RDH5 (101090450); retinol dehydrogenase / 3alpha-hydroxysteroid dehydrogenase: DHRS9 (101085993).

[Reaction sequence 26 (genes listed for only part of it)]
1) 4-Hydroxybenzoate + all-trans-Polyprenyl diphosphate <=> 4-Hydroxy-3-polyprenylbenzoate. all-trans-Polyprenyl diphosphate + 4-Hydroxybenzoate <=> 4-Hydroxy-3-polyprenylbenzoate + Diphosphate (R05000, EC 2.5.1.39). Catalysed by 4-hydroxybenzoate polyprenyltransferase: COQ2 (101084704).
2) 4-Hydroxy-3-polyprenylbenzoate <=> 3,4-Dihydroxy-5-polyprenylbenzoate. 4-Hydroxy-3-polyprenylbenzoate + 2 Reduced [2Fe-2S] ferredoxin + Oxygen + 2 H+ <=> 3,4-Dihydroxy-5-polyprenylbenzoate + 2 Oxidized [2Fe-2S] ferredoxin + H2O (R08770, EC 1.14.15.45). Catalysed by 4-hydroxy-3-polyprenylbenzoate 5-hydroxylase / 2-methoxy-6-polyprenylphenol 4-hydroxylase: COQ6 (101090023).
3) 3,4-Dihydroxy-5-polyprenylbenzoate <=> 3-Methoxy-4-hydroxy-5-polyprenylbenzoate. 3,4-Dihydroxy-5-polyprenylbenzoate + S-Adenosyl-L-methionine <=> 3-Methoxy-4-hydroxy-5-polyprenylbenzoate + S-Adenosyl-L-homocysteine (R08771, EC 2.1.1.114). Catalysed by polyprenyldihydroxybenzoate methyltransferase / 3-demethylubiquinol 3-O-methyltransferase: COQ3 (101084711).
4) 3-Methoxy-4-hydroxy-5-polyprenylbenzoate <=> 2-Polyprenyl-6-methoxyphenol. 3-Methoxy-4-hydroxy-5-polyprenylbenzoate <=> 2-Polyprenyl-6-methoxyphenol + CO2 (R08772, EC 4.1.1.130). Catalysed by 4-hydroxy-3-methoxy-5-polyprenylbenzoate decarboxylase: COQ4 (101099757).
5) 2-Polyprenyl-6-methoxyphenol <=> 2-Methoxy-6-all-trans-polyprenyl-1,4-benzoquinol. 2-Polyprenyl-6-methoxyphenol + 2 Reduced [2Fe-2S] ferredoxin + Oxygen + 2 H+ <=> 2-Methoxy-6-all-trans-polyprenyl-1,4-benzoquinol + 2 Oxidized [2Fe-2S] ferredoxin + H2O (R13426, EC 1.14.15.46). Catalysed by 4-hydroxy-3-polyprenylbenzoate 5-hydroxylase / 2-methoxy-6-polyprenylphenol 4-hydroxylase: COQ6.
6) 2-Methoxy-6-all-trans-polyprenyl-1,4-benzoquinol <=> 5-Methoxy-2-methyl-3-(all-trans-polyprenyl)benzene-1,4-diol. S-Adenosyl-L-methionine + 2-Methoxy-6-all-trans-polyprenyl-1,4-benzoquinol <=> S-Adenosyl-L-homocysteine + 5-Methoxy-2-methyl-3-(all-trans-polyprenyl)benzene-1,4-diol (R09737, EC 2.1.1.201). Catalysed by 2-methoxy-6-polyprenyl-1,4-benzoquinol methylase: COQ5 (101096923).
7) 5-Methoxy-2-methyl-3-(all-trans-polyprenyl)benzene-1,4-diol => 2-Polyprenyl-3-methyl-6-methoxy-1,4-benzoquinone. Reaction R13456. No gene is listed for this step.
8) 2-Polyprenyl-3-methyl-6-methoxy-1,4-benzoquinone <=> 2-Polyprenyl-3-methyl-5-hydroxy-6-methoxy-1,4-benzoquinone. 2-Polyprenyl-3-methyl-6-methoxy-1,4-benzoquinone + NADH + Oxygen <=> 2-Polyprenyl-3-methyl-5-hydroxy-6-methoxy-1,4-benzoquinone + NAD+ + H2O (R13408, EC 1.14.13.253). Catalysed by 3-demethoxyubiquinone 3-hydroxylase (NADH): COQ7 (101085941).
9) 2-Polyprenyl-3-methyl-5-hydroxy-6-methoxy-1,4-benzoquinone <=> Ubiquinone. 2-Polyprenyl-3-methyl-5-hydroxy-6-methoxy-1,4-benzoquinone + S-Adenosyl-L-methionine <=> Ubiquinone + S-Adenosyl-L-homocysteine (R08781, EC 2.1.1.64). Catalysed by polyprenyldihydroxybenzoate methyltransferase / 3-demethylubiquinol 3-O-methyltransferase: COQ3.

[Reaction sequence 27]
1) D-Glucose 1-phosphate <=> UDP-glucose. UTP + D-Glucose 1-phosphate <=> Diphosphate + UDP-glucose (R00289, EC 2.7.7.9). Catalysed by UTP--glucose-1-phosphate uridylyltransferase: UGP2 (101081721).
2) UDP-glucose <=> UDP-glucuronate. Reaction R00286 (UGDH), as in step 1 of reaction sequence 19.
3) UDP-glucuronate <=> beta-D-Glucuronoside. Reaction R01383 (101087059, 101087662, UGT1A1), as in step 2 of reaction sequence 19.
4) beta-D-Glucuronoside <=> D-Glucuronate. Reaction R01478 (GUSB, KL), as in step 3 of reaction sequence 19.
5) D-Glucuronate <=> L-Gulonate. Reaction R01481 (AKR1A1), as in step 4 of reaction sequence 19.
6) L-Gulonate <=> L-Gulono-1,4-lactone. L-Gulono-1,4-lactone + H2O <=> L-Gulonate (R02933, EC 3.1.1.17). Catalysed by gluconolactonase: RGN (101096640).
7) L-Gulono-1,4-lactone => Ascorbate. L-Gulono-1,4-lactone + Oxygen <=> L-xylo-Hexulonolactone + Hydrogen peroxide (R03184, EC 1.1.3.8). Catalysed by L-gulonolactone oxidase: GULO (101092602). Then: Ascorbate <=> L-xylo-Hexulonolactone (R00647). Non-enzymatic. Alternatively: L-Gulono-1,4-lactone + Oxygen <=> Ascorbate + Hydrogen peroxide (R10053, EC 1.1.3.8). Catalysed by L-gulonolactone oxidase: GULO.

[Reaction sequence 28]
1) L-Tryptophan <=> L-Formylkynurenine. Reaction R00678 (TDO2, IDO2, IDO1), as in step 1 of reaction sequence 24.
2) L-Formylkynurenine <=> L-Kynurenine. Reaction R01959 (AFMID), as in step 2 of reaction sequence 24.
3) L-Kynurenine <=> 3-Hydroxy-L-kynurenine. Reaction R01960 (KMO), as in step 3 of reaction sequence 24.
4) 3-Hydroxy-L-kynurenine <=> 3-Hydroxyanthranilate. Reaction R02668 (KYNU), as in step 4 of reaction sequence 24.
5) 3-Hydroxyanthranilate <=> 2-Amino-3-carboxymuconate semialdehyde. Reaction R02665 (HAAO), as in step 5 of reaction sequence 24.
6) 2-Amino-3-carboxymuconate semialdehyde <=> 2-Aminomuconate semialdehyde. 2-Amino-3-carboxymuconate semialdehyde <=> 2-Aminomuconate semialdehyde + CO2 (R04323, EC 4.1.1.45). Catalysed by aminocarboxymuconate-semialdehyde decarboxylase: ACMSD (101090201).
7) 2-Aminomuconate semialdehyde <=> 2-Aminomuconate. 2-Aminomuconate semialdehyde + NAD+ + H2O <=> 2-Aminomuconate + H+ + NADH (R03889, EC 1.2.1.32). Catalysed by aminomuconate-semialdehyde dehydrogenase: ALDH8A1 (101099554).

[Reaction sequence 29]
1) Acetyl-CoA <=> Acetoacetyl-CoA. Reaction R00238 (ACAT1, ACAT2, ACAA2, 111559111, HADHB, ACAA1), as in step 28 of reaction sequence 2.
2) Acetoacetyl-CoA + Acetyl-CoA <=> (S)-3-Hydroxy-3-methylglutaryl-CoA. (S)-3-Hydroxy-3-methylglutaryl-CoA + CoA <=> Acetyl-CoA + H2O + Acetoacetyl-CoA (R01978, EC 2.3.3.10). Catalysed by hydroxymethylglutaryl-CoA synthase: HMGCS2 (101088768), HMGCS1 (101091999).
3) (S)-3-Hydroxy-3-methylglutaryl-CoA <=> (R)-Mevalonate. (R)-Mevalonate + CoA + 2 NADP+ <=> (S)-3-Hydroxy-3-methylglutaryl-CoA + 2 NADPH + 2 H+ (R02082, EC 1.1.1.34). Catalysed by hydroxymethylglutaryl-CoA reductase (NADPH): HMGCR (101098922).
4) (R)-Mevalonate <=> (R)-5-Phosphomevalonate. ATP + (R)-Mevalonate <=> ADP + (R)-5-Phosphomevalonate (R02245, EC 2.7.1.36). Catalysed by mevalonate kinase: MVK (101085666).
5) (R)-5-Phosphomevalonate <=> (R)-5-Diphosphomevalonate. ATP + (R)-5-Phosphomevalonate <=> ADP + (R)-5-Diphosphomevalonate (R03245, EC 2.7.4.2). Catalysed by phosphomevalonate kinase: PMVK (101096787).

This pathway is Metabolic pathways - Felis catus (domestic cat).
KEGG pathway fca01100
